One subsystem of Path2Models BMID000000141325, a genome-scale metabolic model of Neosartorya fumigata (strain ATCC MYA-4609 / Af293 / CBS 101355 / FGSC A1100): 2 reactions and 17 genes.
The model assigns no subsystems; reactions are grouped by the KEGG pathway of their KEGG reaction, so a group may be only a fragment of its pathway. Arrows are two-way because the pipeline did not curate directions.

reaction | equation | compartment | EC | gene rule | PMID
salicylate,NADH:oxygen oxidoreductase (1-hydroxylating, decarboxylating) | 2 H(+) + NADH(2-) + salicylate + dioxygen ⇌ CO(2) + catechol + H2O + NAD(+) | intracellular | 1.14.13.1 | AFUA_1G02970 or AFUA_1G12410 or AFUA_1G17670 or AFUA_2G00770 or AFUA_2G01680 or AFUA_2G01950 or AFUA_2G04330 or AFUA_2G05260 or AFUA_3G01460 or AFUA_3G01600 or AFUA_4G01530 or pyr5 or AFUA_6G14510 or AFUA_7G00590 or AFUA_8G02380 or AFUA_8G06050 or AFUA_8G07020 | -
1-hydroxy-2-naphthoate,NADH:oxygen oxidoreductase (2-hydroxylating, decarboxylating) | 2 H(+) + NADH(2-) + 1-hydroxy-2-naphthoate + dioxygen ⇌ CO(2) + H2O + NAD(+) + naphthalene-1,2-diol | intracellular | 1.14.13.1, 1.14.13.135 | AFUA_1G02970 or AFUA_1G12410 or AFUA_1G17670 or AFUA_2G00770 or AFUA_2G01680 or AFUA_2G01950 or AFUA_2G04330 or AFUA_2G05260 or AFUA_3G01460 or AFUA_3G01600 or AFUA_4G01530 or pyr5 or AFUA_6G14510 or AFUA_7G00590 or AFUA_8G02380 or AFUA_8G06050 or AFUA_8G07020 | -

Genes: AFUA_1G02970, AFUA_1G12410, AFUA_1G17670, AFUA_2G00770, AFUA_2G01680, AFUA_2G01950, AFUA_2G04330, AFUA_2G05260, AFUA_3G01460, AFUA_3G01600, AFUA_4G01530, pyr5, AFUA_6G14510, AFUA_7G00590, AFUA_8G02380, AFUA_8G06050, AFUA_8G07020

Subsystem: Polycyclic aromatic hydrocarbon degradation